Lactobacillus aviarius strain UMNLAv8 (Tjmoutinho/Lactobacillus): Propanoate metabolism
Organism: Ligilactobacillus aviarius
5 reactions and 6 genes.
The model file names no subsystems; reactions are grouped by the subsystem or pathway that their identifiers have in BiGG, VMH, KEGG or MetaCyc, so a group may be only a fragment of its pathway.

1. Malonyl-CoA:pyruvate carboxytransferase (rxn00258_c), EC 2.1.3.1
   Pyruvate + Malonyl-CoA <-> Acetyl-CoA + Oxaloacetate  (cytosol)
   Genes: 1606__SBML_DOT9SBML_DOT__peg_._780

2. (S)-2-Methyl-3-oxopropanoyl-CoA:pyruvate carboxyltransferase (rxn00678_c), EC 2.1.3.1
   Pyruvate + D-methylmalonyl-CoA <-> Oxaloacetate + Propionyl-CoA  (cytosol)
   Genes: 1606__SBML_DOT9SBML_DOT__peg_._780

3. propanoyl-CoA:phosphate propanoyltransferase (rxn00670_c), EC 2.3.1.-, 2.3.1.222, 2.3.1.8
   Phosphate + Propionyl-CoA <-> CoA + Propionyl phosphate  (cytosol)
   Genes: 1606__SBML_DOT9SBML_DOT__peg_._461

4. ATP:propanoate phosphotransferase (rxn00985_c), EC 2.7.2.1, 2.7.2.15
   ATP + Propionate <-> ADP + Propionyl phosphate  (cytosol)
   Genes: 1606__SBML_DOT9SBML_DOT__peg_._1176 or 1606__SBML_DOT9SBML_DOT__peg_._529 or 1606__SBML_DOT9SBML_DOT__peg_._622

5. 2-Hydroxybutyrate:NAD+ oxidoreductase (rxn00741_c), EC 1.1.1.27
   NAD + 2-Hydroxybutyrate <-> NADH + H+ + 2-Oxobutyrate  (cytosol)
   Genes: 1606__SBML_DOT9SBML_DOT__peg_._1102